Plant polysaccharide degradation in Bacteroides vulgatus ERR2221254
Subsystem of AGORA2 Bacteroides vulgatus ERR2221254, a genome-scale metabolic model of Bacteroides vulgatus ERR2221254, version 2.01. It holds 8 reactions and 3 genes.

1. arabinotriose arabinosidase, periplasmatic
   Arabinotriose + 2 H2O -> 3 L-arabinose  (periplasm)

2. Arabinoxylan degradation, gut microbiota specific, periplasmatic
   Arabinoxylan + 53 H2O -> 18 L-arabinose + 3 D-Galactose + 3 D-glucose + 30 aldehydo-D-xylose  (periplasm)

3. a-galactosidase (melibiose), EC 3.2.1.22
   H2O + Melibiose -> D-Galactose + D-glucose  (cytosol)
   Genes: ERR2221254.contigs.RAST.CDS.2915 or ERR2221254.contigs.RAST.CDS.2906 or ERR2221254.contigs.RAST.CDS.1517

4. a-galactosidase (stachyose), EC 3.2.1.22
   H2O + Stachyose <-> D-Galactose + Raffinose  (cytosol)
   Genes: ERR2221254.contigs.RAST.CDS.1517 or ERR2221254.contigs.RAST.CDS.2915 or ERR2221254.contigs.RAST.CDS.2906

5. Raffinose galactohydrolase, EC 3.2.1.22
   H2O + Raffinose -> D-Galactose + Sucrose  (cytosol)
   Genes: ERR2221254.contigs.RAST.CDS.2906 or ERR2221254.contigs.RAST.CDS.2915 or ERR2221254.contigs.RAST.CDS.1517

6. sucrose hydrolyzing enzyme, EC 3.2.1.26
   H2O + Sucrose -> D-Fructose + D-glucose  (cytosol)

7. Inulin degradation, extracellular, periplasmatic
   25 H2O + Chicory inulin -> 25 D-Fructose + Kestopentaose (4 fru, 1 glc inulin-type fructo-oligosaccharide)  (periplasm)

8. Xylotetraose degradation
   4 H2O + Xylooligosaccharide, xylotetraose -> 4 aldehydo-D-xylose  (cytosol)